Biotin metabolism in Escherichia coli O157 H str H 2687
Subsystem of AGORA2 Escherichia coli O157 H str H 2687, a genome-scale metabolic model of Escherichia coli O157 H str H 2687, version 2.01. It holds 17 reactions and 9 genes.

1. 8-amino-7-oxononanoate synthase, EC 2.3.1.47
   L-alanine + H+ + Pimeloyl-CoA ⇌ 8-Amino-7-oxononanoate + CO2 + CoA  (cytosol)
   MetaNetX MNXR733

2. adenosylmethionine-8-amino-7-oxononanoate transaminase, EC 2.6.1.62
   8-Amino-7-oxononanoate + S-Adenosyl-L-methionine ⇌ S-Adenosyl-4-methylthio-2-oxobutanoate + 7,8-Diaminononanoate  (cytosol)
   Genes: 926028.3.4039.peg
   MetaNetX MNXR700

3. dethiobiotin synthase, EC 6.3.3.3
   ATP + CO2 + 7,8-Diaminononanoate → ADP + Dethiobiotin + 3 H+ + phosphate  (cytosol)
   Genes: 926028.3.248.peg or 926028.3.4043.peg
   MetaNetX MNXR1455

4. Biotin synthase, EC 2.8.1.6
   S-Adenosyl-L-methionine + Dethiobiotin + Sulfur → Biotin + 5-Deoxyadenosine + H+ + L-methionine  (cytosol)
   Genes: 926028.3.4040.peg
   MetaNetX MNXR81823

5. Biotin sulfoxide reductase, EC 1.-.-.-
   d-biotin d-sulfoxide + H+ + NADH → Biotin + H2O + NAD+  (cytosol)
   Genes: ECO2687_RS11995
   MetaNetX MNXR26767

6. Biotin sulfoxide reductase, EC 1.-.-.-
   d-biotin d-sulfoxide + H+ + NADPH → Biotin + H2O + NADP+  (cytosol)
   Genes: ECO2687_RS11995
   MetaNetX MNXR26768

7. biotin-carboxyl-carrier-protein:carbon-dioxide ligase (ADP-forming)
   Holocarboxylase (biotin covalent bound to Lys residue of apoC) + ATP + Bicarbonate → ADP + Carboxybiotin-carboxyl-carrier protein + H+ + phosphate  (cytosol)
   Genes: ECO2687_RS13685 and ECO2687_RS13690 and ECO2687_RS09665 and unknown gene

8. Malonyl-CoA methyltransferase BioC, EC 2.1.1.197
   S-Adenosyl-L-methionine + Malonyl-CoA → S-Adenosyl-L-homocysteine + Malonyl-CoA methyl ester  (cytosol)

9. Malonyl-CoA condensation catalyzed by FabH
   H+ + Malonyl-[acyl-carrier protein] + Malonyl-CoA methyl ester → 3-ketoglutaryl-ACP methyl ester + CO2 + CoA  (cytosol)

10. 3-ketoacyl-ACP-reductase (FabG)
   3-ketoglutaryl-ACP methyl ester + H+ + NADPH → 3-hydroxyglutaryl-ACP methyl ester + NADP+  (cytosol)

11. 3-hydroxyacyl-ACP-dehydratase (FabZ)
   3-hydroxyglutaryl-ACP methyl ester → Enoylglutaryl-ACP methyl ester + H2O  (cytosol)

12. Enoyl-ACP-reductase (FabI)
   Enoylglutaryl-ACP methyl ester + H+ + NADPH → Glutaryl-ACP methyl ester + NADP+  (cytosol)

13. Glutaryl-ACP condensation catalyzed by FabB or FabF
   Glutaryl-ACP methyl ester + H+ + Malonyl-[acyl-carrier protein] → 3-ketopimeloyl-ACP methyl ester + acyl carrier protein + CO2  (cytosol)

14. 3-ketoacyl-ACP-reductase (FabG)
   3-ketopimeloyl-ACP methyl ester + H+ + NADPH → 3-hydroxypimeloyl-ACP methyl ester + NADP+  (cytosol)

15. 3-hydroxyacyl-ACP-dehydratase (FabZ)
   3-hydroxypimeloyl-ACP methyl ester → Enoylpimeloyl-ACP methyl ester + H2O  (cytosol)

16. Enoyl-ACP-reductase (FabI)
   Enoylpimeloyl-ACP methyl ester + H+ + NADPH → NADP+ + Pimeloyl-ACP methyl ester  (cytosol)

17. Cleavage of ester from pimeloyl-ACP methyl ester (BioH), EC 3.1.1.85
   H2O + Pimeloyl-ACP methyl ester → H+ + methanol + Pimeloyl-ACP  (cytosol)
   Genes: 926028.3.2208_4.peg